Escherichia coli str. K-12 substr. MG1655 (brsynth/rpExtractSink): seed:TCA Cycle/Oxaloacetate to SuccinylCoA
Organism: Escherichia coli K-12
7 reactions and 10 genes.
The model file names no subsystems; reactions are grouped by the subsystem or pathway that their identifiers have in BiGG, VMH, KEGG or MetaCyc, so a group may be only a fragment of its pathway.

1. R29CE564, EC 1.1.1.299, 1.1.1.37
   H(+) + NADH + oxaloacetate <=> NAD(+) + (S)-malate  (cytoplasm)
   Genes: MDH_ECOLI

2. R65B6F499, EC 1.5.1.12
   1-pyrroline-5-carboxylate + 2 H2O + NAD(+) => H(+) + NADH + L-glutamate  (cytoplasm)
   Genes: PUTA_ECOLI

3. RED78552D, EC 4.2.1.2
   H2O + fumarate <=> (S)-malate  (cytoplasm)
   Genes: FUMA_ECOLI or FUMB_ECOLI or FUMC_ECOLI

4. RA3DDFF9E, EC 6.2.1.5
   CoA + succinate + ATP <=> ADP + phosphate + succinyl-CoA  (cytoplasm)
   Genes: SUCC_ECOLI and SUCD_ECOLI

5. RFA5C4F15, EC 2.3.3.1, 2.3.3.16, 2.3.3.3
   H2O + acetyl-CoA + oxaloacetate => H(+) + CoA + citrate  (cytoplasm)
   Genes: CISY_ECOLI

6. RCB2584A5, EC 4.2.1.3
   citrate <=> H2O + cis-aconitate  (cytoplasm)
   Genes: ACNA_ECOLI or ACNB_ECOLI

7. R79C39036, EC 4.2.1.3
   H2O + cis-aconitate <=> isocitrate  (cytoplasm)
   Genes: ACNA_ECOLI or ACNB_ECOLI

Genes: MDH_ECOLI, PUTA_ECOLI, ACNA_ECOLI, ACNB_ECOLI, SUCC_ECOLI, SUCD_ECOLI, FUMA_ECOLI, FUMB_ECOLI, FUMC_ECOLI, CISY_ECOLI